Shewanella_woodyi_ATCC_51908_SEED_model (yw595/SEED): Biotin biosynthesis
Organism: Shewanella woodyi ATCC 51908
4 reactions and 4 genes.

reaction | equation | compartment | EC | gene rule | PMID
6-Carboxyhexanoyl-CoA:L-alanine C-carboxyhexanoyltransferase | L-Alanine + H+ + Pimeloyl-CoA → CoA + CO2 + 8-Amino-7-oxononanoate | cytosol | 2.3.1.47 | peg.1847 | -
S-Adenosyl-L-methionine:8-amino-7-oxononanoate aminotransferase | S-Adenosyl-L-methionine + 8-Amino-7-oxononanoate ⇌ 7-8-Diaminononanoate + S-Adenosyl-4-methylthio-2-oxobutanoate | cytosol | 2.6.1.62 | peg.1845 | -
7,8-Diaminononanoate:carbon-dioxide cyclo-ligase | ATP + CO2 + 7-8-Diaminononanoate → ADP + Phosphate + 3 H+ + Dethiobiotin | cytosol | 6.3.3.3 | peg.1849 | -
Biotin:CoA ligase (AMP-forming) | PPi + Biotinyl-5-AMP → ATP + H+ + BIOT | cytosol | 6.2.1.11 | peg.4648 | -

Genes: peg.1847, peg.4648, peg.1849, peg.1845